# Pyruvate metabolism - Chryseobacterium sp. PCH239
KEGG pathway chrh00620
Organism: Chryseobacterium sp. PCH239 (Prokaryotes > Bacteria > Bacteroidota > Chryseobacterium)
Projected from a reference pathway through KEGG orthologs, so not all of it need apply to this organism.
Class: Metabolism > Carbohydrate metabolism

[Pyruvate oxidation, pyruvate => acetyl-CoA (module M00307, complete in this genome)]
Step 1: Pyruvate + Thiamin diphosphate => 2-(alpha-Hydroxyethyl)thiamine diphosphate. Pyruvate + Thiamin diphosphate <=> 2-(alpha-Hydroxyethyl)thiamine diphosphate + CO2 (R00014, EC 1.2.4.1). Catalysed by pyruvate dehydrogenase E1 component subunit alpha: pdhA (KBP46_04915); pyruvate dehydrogenase E1 component subunit beta: KBP46_19535.
Step 2: 2-(alpha-Hydroxyethyl)thiamine diphosphate + Enzyme N6-(lipoyl)lysine <=> [Dihydrolipoyllysine-residue acetyltransferase] S-acetyldihydrolipoyllysine + Thiamin diphosphate (R03270, EC 1.2.4.1). Catalysed by pyruvate dehydrogenase E1 component subunit alpha: pdhA; pyruvate dehydrogenase E1 component subunit beta: KBP46_19535.
Step 3: [Dihydrolipoyllysine-residue acetyltransferase] S-acetyldihydrolipoyllysine <=> Acetyl-CoA + Enzyme N6-(dihydrolipoyl)lysine. Acetyl-CoA + Enzyme N6-(dihydrolipoyl)lysine <=> CoA + [Dihydrolipoyllysine-residue acetyltransferase] S-acetyldihydrolipoyllysine (R02569, EC 2.3.1.12). Catalysed by pyruvate dehydrogenase E2 component (dihydrolipoyllysine-residue acetyltransferase): KBP46_04910.
- Alternative to steps 1-3: Pyruvate => Acetyl-CoA. Pyruvate + CoA + NAD+ <=> Acetyl-CoA + CO2 + NADH + H+ (R00209, EC 1.2.1.104). Catalysed by pyruvate dehydrogenase E1 component subunit alpha: pdhA; pyruvate dehydrogenase E1 component subunit beta: KBP46_19535; dihydrolipoyl dehydrogenase: lpdA (KBP46_01645), lpdA (KBP46_06605), lpdA (KBP46_22690); pyruvate dehydrogenase E2 component (dihydrolipoyllysine-residue acetyltransferase): KBP46_04910.
Step 4: Enzyme N6-(dihydrolipoyl)lysine <=> Enzyme N6-(lipoyl)lysine. Enzyme N6-(dihydrolipoyl)lysine + NAD+ <=> Enzyme N6-(lipoyl)lysine + NADH + H+ (R07618, EC 1.8.1.4). Catalysed by dihydrolipoyl dehydrogenase: lpdA.

[CAM (Crassulacean acid metabolism), dark (module M00168, complete in this genome)]
Step 1: Phosphoenolpyruvate + CO2 => Oxaloacetate. Orthophosphate + Oxaloacetate <=> H2O + Phosphoenolpyruvate + CO2 (R00345, EC 4.1.1.31). Catalysed by phosphoenolpyruvate carboxylase: KBP46_06590.
Step 2: Oxaloacetate <=> (S)-Malate. (S)-Malate + NAD+ <=> Oxaloacetate + NADH + H+ (R00342, EC 1.1.1.37). Catalysed by malate dehydrogenase: KBP46_20555.

[Further reactions]
- (S)-Malate <=> Pyruvate + CO2. (S)-Malate + NADP+ <=> Pyruvate + CO2 + NADPH + H+ (R00216, EC 1.1.1.40). Catalysed by malate dehydrogenase (oxaloacetate-decarboxylating)(NADP+): KBP46_11565.
- Acetate <=> Acetyl adenylate. ATP + Acetate <=> Diphosphate + Acetyl adenylate (R00316, EC 6.2.1.1). Catalysed by acetyl-CoA synthetase: acs (KBP46_06455).
- Acetyl adenylate <=> Acetyl-CoA. Acetyl adenylate + CoA <=> AMP + Acetyl-CoA (R00236, EC 6.2.1.1). Catalysed by acetyl-CoA synthetase: acs.
- Acetyl-CoA => Acetoacetyl-CoA. 2 Acetyl-CoA <=> CoA + Acetoacetyl-CoA (R00238, EC 2.3.1.9). Catalysed by acetyl-CoA C-acetyltransferase: KBP46_02180, KBP46_04830, KBP46_13800.
- Acetyl-CoA => (S)-Malate. (S)-Malate + CoA <=> Acetyl-CoA + H2O + Glyoxylate (R00472, EC 2.3.3.9). Catalysed by malate synthase: aceB (KBP46_19350).
- Pyruvate => Acetate. Pyruvate + Ubiquinone + H2O <=> Acetate + Ubiquinol + CO2 (R03145, EC 1.2.5.1). Catalysed by pyruvate dehydrogenase (quinone): KBP46_16115.
- Acetate <=> Acetyl-CoA. Succinyl-CoA + Acetate <=> Acetyl-CoA + Succinate (R10343, EC 2.8.3.18). Catalysed by succinyl-CoA:acetate CoA-transferase: KBP46_09480.
- Acetyl-CoA => Malonyl-CoA. ATP + Acetyl-CoA + HCO3- <=> ADP + Orthophosphate + Malonyl-CoA (R00742, EC 6.4.1.2). Catalysed by acetyl-CoA carboxylase, biotin carboxylase subunit: accC (KBP46_17460); acetyl-CoA carboxylase carboxyl transferase subunit alpha: KBP46_17370; acetyl-CoA carboxylase carboxyl transferase subunit beta: accD (KBP46_14790); acetyl-CoA carboxylase biotin carboxyl carrier protein: accB (KBP46_17465).
- Acetyl-CoA => alpha-Isopropylmalate. alpha-Isopropylmalate + CoA <=> Acetyl-CoA + 3-Methyl-2-oxobutanoic acid + H2O (R01213, EC 2.3.3.13). Catalysed by 2-isopropylmalate synthase: KBP46_03570.
- Oxaloacetate <=> Phosphoenolpyruvate. ATP + Oxaloacetate <=> ADP + Phosphoenolpyruvate + CO2 (R00341, EC 4.1.1.49). Catalysed by phosphoenolpyruvate carboxykinase (ATP): pckA (KBP46_13095).
- (S)-Malate <=> Fumarate. (S)-Malate <=> Fumarate + H2O (R01082, EC 4.2.1.2). Catalysed by fumarate hydratase, class I: KBP46_16250; fumarate hydratase, class II: fumC (KBP46_16245).
- (S)-Malate <=> Oxaloacetate. (S)-Malate + FAD <=> Oxaloacetate + FADH2 (R01257, EC 1.1.5.4). Catalysed by malate dehydrogenase (quinone): mqo (KBP46_10595).
- Ethanol <=> Acetaldehyde. Ethanol + NADP+ <=> Acetaldehyde + NADPH + H+ (R00746, EC 1.1.1.2). Catalysed by alcohol dehydrogenase (NADP+): KBP46_18135.
- Acetaldehyde <=> Acetate. Acetaldehyde + NAD+ + H2O <=> Acetate + NADH + H+ (R00710, EC 1.2.1.3). Catalysed by aldehyde dehydrogenase (NAD+): KBP46_01950, KBP46_05480.
- Acetaldehyde <=> Acetate. Acetaldehyde + NADP+ + H2O <=> Acetate + NADPH + H+ (R00711, EC 1.2.1.-). Catalysed by aldehyde dehydrogenase: KBP46_20940.
- Ethanol <=> Acetaldehyde. Ethanol + NAD+ <=> Acetaldehyde + NADH + H+ (R00754, EC 1.1.1.1). Catalysed by alcohol dehydrogenase, propanol-preferring: adhP (KBP46_20945).
- (R)-S-Lactoylglutathione => (R)-Lactate. (R)-S-Lactoylglutathione + H2O <=> Glutathione + (R)-Lactate (R01736, EC 3.1.2.6). Catalysed by hydroxyacylglutathione hydrolase: KBP46_19020.
- (R)-S-Lactoylglutathione <=> Methylglyoxal. (R)-S-Lactoylglutathione <=> Glutathione + Methylglyoxal (R02530, EC 4.4.1.5). Catalysed by lactoylglutathione lyase: KBP46_10740, KBP46_10925.

[Modules complete in this genome]
- CAM (Crassulacean acid metabolism), dark (M00168)
- Pyruvate oxidation, pyruvate => acetyl-CoA (M00307)
